Beta oxidation of even-chain fatty acids (mitochondrial) in Homo sapiens
Subsystem of blankName (saracardoso/Metabolic_Models), a genome-scale metabolic model of Homo sapiens. It holds 59 reactions and 13 genes.

1. MAR03107, EC 1.3.8.7, 1.3.8.8, 1.3.8.9, 1.3.99.-
   docosanoyl-CoA + FAD => (2E)-docosenoyl-CoA + FADH2  (mitochondria)
   Genes: ACADVL or ACADL or ACADM or ACAD9

2. MAR03108, EC 4.2.1.17
   (2E)-docosenoyl-CoA + H2O => 3-hydroxydocosanoyl-CoA  (mitochondria)
   Genes: HADHA and EHHADH and ECHS1

3. MAR03109, EC 1.1.1.35, 1.1.1.211
   3-hydroxydocosanoyl-CoA + NAD+ => 3-oxodocosanoyl-CoA + H+ + NADH  (mitochondria)
   Genes: HSD17B10 and HADHA and HADH

4. MAR03110, EC 2.3.1.16, 1.1.1.211
   3-oxodocosanoyl-CoA + CoA => acetyl-CoA + eicosanoyl-CoA  (mitochondria)
   Genes: HADHA and HADHB and ACAA2

5. MAR03111, EC 1.3.8.7, 1.3.8.8, 1.3.8.9, 1.3.99.-
   eicosanoyl-CoA + FAD => (2E)-eicosenoyl-CoA + FADH2  (mitochondria)
   Genes: ACADVL or ACADL or ACADM or ACAD9

6. MAR03112, EC 4.2.1.17
   (2E)-eicosenoyl-CoA + H2O => 3-hydroxyeicosanoyl-CoA  (mitochondria)
   Genes: HADHA and EHHADH and ECHS1

7. MAR03113, EC 1.1.1.35, 1.1.1.211
   3-hydroxyeicosanoyl-CoA + NAD+ => 3-oxoeicosanoyl-CoA + H+ + NADH  (mitochondria)
   Genes: HSD17B10 and HADHA and HADH

8. MAR03114, EC 2.3.1.16, 1.1.1.211
   3-oxoeicosanoyl-CoA + CoA => acetyl-CoA + stearoyl-CoA  (mitochondria)
   Genes: HADHA and HADHB and ACAA2

9. MAR03115, EC 1.3.8.7, 1.3.8.8, 1.3.8.9, 1.3.99.-
   FAD + stearoyl-CoA => (2E)-octadecenoyl-CoA + FADH2  (mitochondria)
   Genes: ACADVL or ACADL or ACADM or ACAD9

10. MAR03116, EC 4.2.1.17
   (2E)-octadecenoyl-CoA + H2O => 3-hydroxyoctadecanoyl-CoA  (mitochondria)
   Genes: HADHA and EHHADH and ECHS1

11. MAR03117, EC 1.1.1.35, 1.1.1.211
   3-hydroxyoctadecanoyl-CoA + NAD+ => 3-oxooctadecanoyl-CoA + H+ + NADH  (mitochondria)
   Genes: HSD17B10 and HADHA and HADH

12. MAR03118, EC 2.3.1.16, 1.1.1.211
   3-oxooctadecanoyl-CoA + CoA => acetyl-CoA + palmitoyl-CoA  (mitochondria)
   Genes: HADHA and HADHB and ACAA2

13. MAR03121, EC 1.3.8.7, 1.3.8.8, 1.3.8.9, 1.3.99.-
   FAD + palmitoyl-CoA => (2E)-hexadecenoyl-CoA + FADH2  (mitochondria)
   Genes: ACADVL or ACADL or ACADM or ACAD9
   Evidence: PMID 13295225, 1540149 Closed in the default model.

14. MAR03122, EC 4.2.1.17
   (2E)-hexadecenoyl-CoA + H2O => (S)-3-hydroxyhexadecanoyl-CoA  (mitochondria)
   Genes: HADHA and EHHADH and ECHS1
   Evidence: PMID 8012501, 8188243, 1550553

15. MAR03123, EC 1.1.1.35, 1.1.1.211
   (S)-3-hydroxyhexadecanoyl-CoA + NAD+ => 3-oxopalmitoyl-CoA + H+ + NADH  (mitochondria)
   Genes: HSD17B10 and HADHA and HADH
   Evidence: PMID 10231530, 10329704, 1550553, 1651711, 7150615, 8188243, 8687463, 9553139

16. MAR03125, EC 2.3.1.16, 1.1.1.211
   3-oxopalmitoyl-CoA + CoA => acetyl-CoA + myristoyl-CoA  (mitochondria)
   Genes: HADHA and HADHB and ACAA2
   Evidence: PMID 10706581, 1121274, 1679347, 3194209, 6378901, 8241273

17. MAR03128, EC 1.3.8.7, 1.3.8.8, 1.3.8.9, 1.3.99.-
   FAD + myristoyl-CoA => (2E)-tetradecenoyl-CoA + FADH2  (mitochondria)
   Genes: ACADVL or ACADL or ACADM or ACAD9
   Evidence: PMID 13295225, 1540149 Closed in the default model.

18. MAR03129, EC 4.2.1.17
   (2E)-tetradecenoyl-CoA + H2O => (S)-3-hydroxytetradecanoyl-CoA  (mitochondria)
   Genes: HADHA and EHHADH and ECHS1
   Evidence: PMID 8012501, 8188243, 1550553

19. MAR03130, EC 1.1.1.35, 1.1.1.211
   (S)-3-hydroxytetradecanoyl-CoA + NAD+ => 3-oxotetradecanoyl-CoA + H+ + NADH  (mitochondria)
   Genes: HSD17B10 and HADHA and HADH
   Evidence: PMID 10231530, 10329704, 1550553, 1651711, 7150615, 8188243, 8687463, 9553139, 1550553

20. MAR03132, EC 2.3.1.16, 1.1.1.211
   3-oxotetradecanoyl-CoA + CoA => acetyl-CoA + lauroyl-CoA  (mitochondria)
   Genes: HADHA and HADHB and ACAA2
   Evidence: PMID 1121274, 1679347, 3194209, 6378901, 8241273, 1550553

21. MAR03135, EC 1.3.8.7, 1.3.8.8, 1.3.8.9, 1.3.99.-
   FAD + lauroyl-CoA => (2E)-dodecenoyl-CoA + FADH2  (mitochondria)
   Genes: ACADVL or ACADL or ACADM or ACAD9
   Evidence: PMID 13295225, 1540149 Closed in the default model.

22. MAR03136, EC 4.2.1.17
   (2E)-dodecenoyl-CoA + H2O => (S)-3-hydroxydodecanoyl-CoA  (mitochondria)
   Genes: HADHA and EHHADH and ECHS1
   Evidence: PMID 8012501, 8188243, 13295248

23. MAR03137, EC 1.1.1.35, 1.1.1.211
   (S)-3-hydroxydodecanoyl-CoA + NAD+ => 3-oxododecanoyl-CoA + H+ + NADH  (mitochondria)
   Genes: HSD17B10 and HADHA and HADH
   Evidence: PMID 10231530, 10329704, 1550553, 1651711, 7150615, 8188243, 8687463, 9553139, 8687463

24. MAR03139, EC 2.3.1.16, 1.1.1.211
   3-oxododecanoyl-CoA + CoA => acetyl-CoA + decanoyl-CoA  (mitochondria)
   Genes: HADHA and HADHB and ACAA2
   Evidence: PMID 1121274, 1679347, 3194209, 6378901, 8241273, 1550553

25. MAR03142, EC 1.3.8.7, 1.3.99.-
   decanoyl-CoA + FAD => (2E)-decenoyl-CoA + FADH2  (mitochondria)
   Genes: ACADM or ACAD9
   Evidence: PMID 13295225, 3597357

26. MAR03143, EC 4.2.1.17
   (2E)-decenoyl-CoA + H2O => (S)-hydroxydecanoyl-CoA  (mitochondria)
   Genes: HADHA and EHHADH and ECHS1
   Evidence: PMID 8012501, 8188243, 13295248

27. MAR03144, EC 1.1.1.35, 1.1.1.211
   (S)-hydroxydecanoyl-CoA + NAD+ => 3-oxodecanoyl-CoA + H+ + NADH  (mitochondria)
   Genes: HSD17B10 and HADHA and HADH
   Evidence: PMID 10231530, 10329704, 1550553, 1651711, 7150615, 8188243, 8687463, 9553139, 8687463

28. MAR03146, EC 2.3.1.16, 1.1.1.211
   3-oxodecanoyl-CoA + CoA => acetyl-CoA + octanoyl-CoA  (mitochondria)
   Genes: HADHA and HADHB and ACAA2
   Evidence: PMID 1121274, 1679347, 3194209, 6378901, 8241273, 1550553

29. MAR03149, EC 1.3.8.7, 1.3.99.-
   FAD + octanoyl-CoA => (2E)-octenoyl-CoA + FADH2  (mitochondria)
   Genes: ACADM or ACAD9
   Evidence: PMID 13295225, 3597357

30. MAR03150, EC 4.2.1.17
   (2E)-octenoyl-CoA + H2O => (S)-hydroxyoctanoyl-CoA  (mitochondria)
   Genes: HADHA and EHHADH and ECHS1
   Evidence: PMID 8012501, 8188243, 13295248

31. MAR03151, EC 1.1.1.35, 1.1.1.211
   (S)-hydroxyoctanoyl-CoA + NAD+ => 3-oxooctanoyl-CoA + H+ + NADH  (mitochondria)
   Genes: HSD17B10 and HADHA and HADH
   Evidence: PMID 10231530, 10329704, 1550553, 1651711, 7150615, 8188243, 8687463, 9553139, 8687463

32. MAR03153, EC 2.3.1.16, 1.1.1.211
   3-oxooctanoyl-CoA + CoA => acetyl-CoA + hexanoyl-CoA  (mitochondria)
   Genes: HADHA and HADHB and ACAA2
   Evidence: PMID 1121274, 1679347, 3194209, 6378901, 8241273, 1550553

33. MAR03156, EC 1.3.8.5
   FAD + hexanoyl-CoA => (2E)-hexenoyl-CoA + FADH2  (mitochondria)
   Genes: ACADSB
   Evidence: PMID 13295225, 3597357

34. MAR03157, EC 4.2.1.17
   (2E)-hexenoyl-CoA + H2O => (S)-hydroxyhexanoyl-CoA  (mitochondria)
   Genes: HADHA and EHHADH and ECHS1
   Evidence: PMID 8012501, 8188243, 13295248

35. MAR03158, EC 1.1.1.35, 1.1.1.211
   (S)-hydroxyhexanoyl-CoA + NAD+ => 3-oxohexanoyl-CoA + H+ + NADH  (mitochondria)
   Genes: HSD17B10 and HADHA and HADH
   Evidence: PMID 10231530, 10329704, 1550553, 1651711, 7150615, 8188243, 8687463, 9553139, 8687463

36. MAR03160, EC 2.3.1.16, 1.1.1.211
   3-oxohexanoyl-CoA + CoA => acetyl-CoA + butyryl-CoA  (mitochondria)
   Genes: HADHA and HADHB and ACAA2
   Evidence: PMID 10806397, 1121274, 1679347, 1735445, 1979337, 2048733, 3194209, 6378901, 8241273, 1550553

37. MAR03398, EC 4.2.1.17, 1.1.1.35, 1.1.1.211, 1.3.8.7, 1.3.8.8, 1.3.8.9, 2.3.1.16
   (9E)-tetradecenoyl-CoA + 6 CoA + 5 FAD + 6 H2O + 6 NAD+ => 7 acetyl-CoA + 5 FADH2 + 6 H+ + 6 NADH  (mitochondria)
   Genes: ACAA1 or HSD17B10 or ACADVL or HADHA or ACADL or ACADM or ECHS1 or HADHB or HADH or ACAA2 or ACAD9

38. MAR03406, EC 4.2.1.17, 1.1.1.35, 1.1.1.211, 1.3.8.7, 1.3.8.8, 1.3.8.9, 2.3.1.16
   (13Z)-octadecenoyl-CoA + 8 CoA + 7 FAD + 8 H2O + 8 NAD+ => 9 acetyl-CoA + 7 FADH2 + 8 H+ + 8 NADH  (mitochondria)
   Genes: ACAA1 or HSD17B10 or ACADVL or HADHA or ACADL or ACADM or ECHS1 or HADHB or HADH or ACAA2 or ACAD9

39. MAR03407, EC 4.2.1.17, 1.1.1.35, 1.1.1.211, 1.3.8.7, 1.3.8.8, 1.3.8.9, 2.3.1.16
   (9E)-octadecenoyl-CoA + 8 CoA + 7 FAD + 8 H2O + 8 NAD+ => 9 acetyl-CoA + 7 FADH2 + 8 H+ + 8 NADH  (mitochondria)
   Genes: ACAA1 or HSD17B10 or ACADVL or HADHA or ACADL or ACADM or ECHS1 or HADHB or HADH or ACAA2 or ACAD9

40. MAR03408, EC 4.2.1.17, 1.1.1.35, 1.1.1.211, 1.3.8.7, 1.3.8.8, 1.3.8.9, 2.3.1.16
   (7Z)-octadecenoyl-CoA + 8 CoA + 7 FAD + 8 H2O + 8 NAD+ => 9 acetyl-CoA + 7 FADH2 + 8 H+ + 8 NADH  (mitochondria)
   Genes: ACAA1 or HSD17B10 or ACADVL or HADHA or ACADL or ACADM or ECHS1 or HADHB or HADH or ACAA2 or ACAD9

41. MAR03409, EC 4.2.1.17, 1.1.1.35, 1.1.1.211, 1.3.8.7, 1.3.8.8, 1.3.8.9, 2.3.1.16
   (6Z,9Z)-octadecadienoyl-CoA + 8 CoA + 6 FAD + 8 H2O + 8 NAD+ => 9 acetyl-CoA + 6 FADH2 + 8 H+ + 8 NADH  (mitochondria)
   Genes: ACAA1 or HSD17B10 or ACADVL or HADHA or ACADL or ACADM or ECHS1 or HADHB or HADH or ACAA2 or ACAD9 Closed in the default model.

42. MAR03411, EC 4.2.1.17, 1.1.1.35, 1.1.1.211, 1.3.8.7, 1.3.8.8, 1.3.8.9, 2.3.1.16
   9-eicosenoyl-CoA + 9 CoA + 8 FAD + 9 H2O + 9 NAD+ => 10 acetyl-CoA + 8 FADH2 + 9 H+ + 9 NADH  (mitochondria)
   Genes: ACAA1 or HSD17B10 or ACADVL or HADHA or ACADL or ACADM or ECHS1 or HADHB or HADH or ACAA2 or ACAD9

43. MAR03413, EC 4.2.1.17, 1.1.1.35, 1.1.1.211, 1.3.8.7, 1.3.8.8, 1.3.8.9, 2.3.1.16
   (8Z,11Z)-eicosadienoyl-CoA + 9 CoA + 7 FAD + 9 H2O + 9 NAD+ => 10 acetyl-CoA + 7 FADH2 + 9 H+ + 9 NADH  (mitochondria)
   Genes: ACAA1 or HSD17B10 or ACADVL or HADHA or ACADL or ACADM or ECHS1 or HADHB or HADH or ACAA2 or ACAD9

44. MAR03414, EC 4.2.1.17, 1.1.1.35, 1.1.1.211, 1.3.8.7, 1.3.8.8, 1.3.8.9, 2.3.1.16
   (5Z,8Z,11Z)-eicosatrienoyl-CoA + 9 CoA + 6 FAD + 9 H2O + 9 NAD+ => 10 acetyl-CoA + 6 FADH2 + 9 H+ + 9 NADH  (mitochondria)
   Genes: ACAA1 or HSD17B10 or ACADVL or HADHA or ACADL or ACADM or ECHS1 or HADHB or HADH or ACAA2 or ACAD9

45. MAR03416, EC 4.2.1.17, 1.1.1.35, 1.1.1.211, 1.3.8.7, 1.3.8.8, 1.3.8.9, 2.3.1.16
   (11Z)-docosenoyl-CoA + 10 CoA + 9 FAD + 10 H2O + 10 NAD+ => 11 acetyl-CoA + 9 FADH2 + 10 H+ + 10 NADH  (mitochondria)
   Genes: ACAA1 or HSD17B10 or ACADVL or HADHA or ACADL or ACADM or ECHS1 or HADHB or HADH or ACAA2 or ACAD9

46. MAR03421, EC 4.2.1.17, 1.1.1.35, 1.1.1.211, 1.3.8.7, 1.3.8.8, 1.3.8.9, 2.3.1.16
   (7Z,10Z,13Z,16Z)-docosatetraenoyl-CoA + 10 CoA + 6 FAD + 10 H2O + 10 NAD+ => 11 acetyl-CoA + 6 FADH2 + 10 H+ + 10 NADH  (mitochondria)
   Genes: ACAA1 or HSD17B10 or ACADVL or HADHA or ACADL or ACADM or ECHS1 or HADHB or HADH or ACAA2 or ACAD9 Closed in the default model.

47. MAR03422, EC 4.2.1.17, 1.1.1.35, 1.1.1.211, 1.3.8.7, 1.3.8.8, 1.3.8.9, 2.3.1.16
   (4Z,7Z,10Z,13Z,16Z)-docosapentaenoyl-CoA + 10 CoA + 5 FAD + 10 H2O + 10 NAD+ => 11 acetyl-CoA + 5 FADH2 + 10 H+ + 10 NADH  (mitochondria)
   Genes: ACAA1 or HSD17B10 or ACADVL or HADHA or ACADL or ACADM or ECHS1 or HADHB or HADH or ACAA2 or ACAD9 Closed in the default model.

48. MAR03423, EC 4.2.1.17, 1.1.1.35, 1.1.1.211, 1.3.8.7, 1.3.8.8, 1.3.8.9, 2.3.1.16
   (11Z,14Z)-eicosadienoyl-CoA + 9 CoA + 7 FAD + 9 H2O + 9 NAD+ => 10 acetyl-CoA + 7 FADH2 + 9 H+ + 9 NADH  (mitochondria)
   Genes: ACAA1 or HSD17B10 or ACADVL or HADHA or ACADL or ACADM or ECHS1 or HADHB or HADH or ACAA2 or ACAD9

49. MAR03424, EC 4.2.1.17, 1.1.1.35, 1.1.1.211, 1.3.8.7, 1.3.8.8, 1.3.8.9, 2.3.1.16
   (13Z,16Z)-docosadienoyl-CoA + 10 CoA + 8 FAD + 10 H2O + 10 NAD+ => 11 acetyl-CoA + 8 FADH2 + 10 H+ + 10 NADH  (mitochondria)
   Genes: ACAA1 or HSD17B10 or ACADVL or HADHA or ACADL or ACADM or ECHS1 or HADHB or HADH or ACAA2 or ACAD9

50. MAR03425, EC 4.2.1.17, 1.1.1.35, 1.1.1.211, 1.3.8.7, 1.3.8.8, 1.3.8.9, 2.3.1.16
   10,13,16-docosatrienoyl-CoA + 10 CoA + 7 FAD + 10 H2O + 10 NAD+ => 11 acetyl-CoA + 7 FADH2 + 10 H+ + 10 NADH  (mitochondria)
   Genes: ACAA1 or HSD17B10 or ACADVL or HADHA or ACADL or ACADM or ECHS1 or HADHB or HADH or ACAA2 or ACAD9

51. MAR03426, EC 4.2.1.17, 1.1.1.35, 1.1.1.211, 1.3.8.7, 1.3.8.8, 1.3.8.9, 2.3.1.16
   8 CoA + 5 FAD + 8 H2O + linolenoyl-CoA + 8 NAD+ => 9 acetyl-CoA + 5 FADH2 + 8 H+ + 8 NADH  (mitochondria)
   Genes: ACAA1 or HSD17B10 or ACADVL or HADHA or ACADL or ACADM or ECHS1 or HADHB or HADH or ACAA2 or ACAD9 Closed in the default model.

52. MAR09719, EC 4.2.1.17, 1.1.1.35, 1.1.1.211, 1.3.8.7, 1.3.8.8, 1.3.8.9, 2.3.1.16
   (6Z,9Z,12Z,15Z)-octadecatetraenoyl-CoA + 8 CoA + 4 FAD + 8 H2O + 8 NAD+ => 9 acetyl-CoA + 4 FADH2 + 8 H+ + 8 NADH  (mitochondria)
   Genes: ACAA1 or HSD17B10 or ACADVL or HADHA or ACADL or ACADM or ECHS1 or HADHB or HADH or ACAA2 or ACAD9 Closed in the default model.

53. MAR03427, EC 4.2.1.17, 1.1.1.35, 1.1.1.211, 1.3.8.7, 1.3.8.8, 1.3.8.9, 2.3.1.16
   (8Z,11Z,14Z,17Z)-eicosatetraenoyl-CoA + 9 CoA + 5 FAD + 9 H2O + 9 NAD+ => 10 acetyl-CoA + 5 FADH2 + 9 H+ + 9 NADH  (mitochondria)
   Genes: ACAA1 or HSD17B10 or ACADVL or HADHA or ACADL or ACADM or ECHS1 or HADHB or HADH or ACAA2 or ACAD9 Closed in the default model.

54. MAR03428, EC 4.2.1.17, 1.1.1.35, 1.1.1.211, 1.3.8.7, 1.3.8.8, 1.3.8.9, 2.3.1.16
   (5Z,8Z,11Z,14Z,17Z)-eicosapentaenoyl-CoA + 9 CoA + 4 FAD + 9 H2O + 9 NAD+ => 10 acetyl-CoA + 4 FADH2 + 9 H+ + 9 NADH  (mitochondria)
   Genes: ACAA1 or HSD17B10 or ACADVL or HADHA or ACADL or ACADM or ECHS1 or HADHB or HADH or ACAA2 or ACAD9 Closed in the default model.

55. MAR03429, EC 4.2.1.17, 1.1.1.35, 1.1.1.211, 1.3.8.7, 1.3.8.8, 1.3.8.9, 2.3.1.16
   (7Z,10Z,13Z,16Z,19Z)-docosapentaenoyl-CoA + 10 CoA + 5 FAD + 10 H2O + 10 NAD+ => 11 acetyl-CoA + 5 FADH2 + 10 H+ + 10 NADH  (mitochondria)
   Genes: ACAA1 or HSD17B10 or ACADVL or HADHA or ACADL or ACADM or ECHS1 or HADHB or HADH or ACAA2 or ACAD9

56. MAR03430, EC 4.2.1.17, 1.1.1.35, 1.1.1.211, 1.3.8.7, 1.3.8.8, 1.3.8.9, 2.3.1.16
   (4Z,7Z,10Z,13Z,16Z,19Z)-docosahexaenoyl-CoA + 10 CoA + 4 FAD + 10 H2O + 10 NAD+ => 11 acetyl-CoA + 4 FADH2 + 10 H+ + 10 NADH  (mitochondria)
   Genes: ACAA1 or HSD17B10 or ACADVL or HADHA or ACADL or ACADM or ECHS1 or HADHB or HADH or ACAA2 or ACAD9 Closed in the default model.

57. MAR03431, EC 4.2.1.17, 1.1.1.35, 1.1.1.211, 1.3.8.7, 1.3.8.8, 1.3.8.9, 2.3.1.16
   (11Z,14Z,17Z)-eicosatrienoyl-CoA + 9 CoA + 6 FAD + 9 H2O + 9 NAD+ => 10 acetyl-CoA + 6 FADH2 + 9 H+ + 9 NADH  (mitochondria)
   Genes: ACAA1 or HSD17B10 or ACADVL or HADHA or ACADL or ACADM or ECHS1 or HADHB or HADH or ACAA2 or ACAD9

58. MAR03432, EC 4.2.1.17, 1.1.1.35, 1.1.1.211, 1.3.8.7, 1.3.8.8, 1.3.8.9, 2.3.1.16
   13,16,19-docosatrienoyl-CoA + 10 CoA + 7 FAD + 10 H2O + 10 NAD+ => 11 acetyl-CoA + 7 FADH2 + 10 H+ + 10 NADH  (mitochondria)
   Genes: ACAA1 or HSD17B10 or ACADVL or HADHA or ACADL or ACADM or ECHS1 or HADHB or HADH or ACAA2 or ACAD9

59. MAR03433, EC 4.2.1.17, 1.1.1.35, 1.1.1.211, 1.3.8.7, 1.3.8.8, 1.3.8.9, 2.3.1.16
   10,13,16,19-docosatetraenoyl-CoA + 10 CoA + 6 FAD + 10 H2O + 10 NAD+ => 11 acetyl-CoA + 6 FADH2 + 10 H+ + 10 NADH  (mitochondria)
   Genes: ACAA1 or HSD17B10 or ACADVL or HADHA or ACADL or ACADM or ECHS1 or HADHB or HADH or ACAA2 or ACAD9

Genes: ACADVL, ACADL, ACADM, ACAD9, HADHA, EHHADH, ECHS1, HSD17B10, HADH, HADHB, ACAA2, ACADSB, ACAA1